Pathway: Pyruvate metabolism - Listeria monocytogenes 08-5923 (serotype 1/2a)
KEGG pathway lmy00620
Organism: Listeria monocytogenes 08-5923 (serotype 1/2a) (Prokaryotes > Bacteria > Bacilli > Listeria)
Derived from the reference map by orthology, which does not show that the pathway is active here.
Class: Metabolism > Carbohydrate metabolism

## Pyruvate oxidation, pyruvate => acetyl-CoA (module M00307, complete in this genome)
1. Pyruvate + Thiamin diphosphate => 2-(alpha-Hydroxyethyl)thiamine diphosphate. Pyruvate + Thiamin diphosphate <=> 2-(alpha-Hydroxyethyl)thiamine diphosphate + CO2 (R00014, EC 1.2.4.1). Catalysed by pyruvate dehydrogenase E1 component subunit alpha: pdhA (LM5923_1089); pyruvate dehydrogenase E1 component subunit beta: pdhB (LM5923_1090).
2. 2-(alpha-Hydroxyethyl)thiamine diphosphate + Enzyme N6-(lipoyl)lysine <=> [Dihydrolipoyllysine-residue acetyltransferase] S-acetyldihydrolipoyllysine + Thiamin diphosphate (R03270, EC 1.2.4.1). Catalysed by pyruvate dehydrogenase E1 component subunit alpha: pdhA; pyruvate dehydrogenase E1 component subunit beta: pdhB.
3. [Dihydrolipoyllysine-residue acetyltransferase] S-acetyldihydrolipoyllysine <=> Acetyl-CoA + Enzyme N6-(dihydrolipoyl)lysine. Acetyl-CoA + Enzyme N6-(dihydrolipoyl)lysine <=> CoA + [Dihydrolipoyllysine-residue acetyltransferase] S-acetyldihydrolipoyllysine (R02569, EC 2.3.1.12). Catalysed by pyruvate dehydrogenase E2 component (dihydrolipoyllysine-residue acetyltransferase): pdhC (LM5923_1091).
* Alternative to steps 1-3: Pyruvate => Acetyl-CoA. Pyruvate + CoA + NAD+ <=> Acetyl-CoA + CO2 + NADH + H+ (R00209, EC 1.2.1.104). Catalysed by pyruvate dehydrogenase E1 component subunit alpha: pdhA; pyruvate dehydrogenase E1 component subunit beta: pdhB; dihydrolipoyl dehydrogenase: pdhD (LM5923_1092), LM5923_1463; pyruvate dehydrogenase E2 component (dihydrolipoyllysine-residue acetyltransferase): pdhC. Alternatively: 2 Reduced ferredoxin + Acetyl-CoA + CO2 + 2 H+ <=> 2 Oxidized ferredoxin + Pyruvate + CoA (R01196, EC 1.2.7.1). Catalysed by pyruvate-ferredoxin/flavodoxin oxidoreductase: nifJ (LM5923_0863). Alternatively: Pyruvate + CoA + Oxidized flavodoxin <=> Acetyl-CoA + CO2 + Reduced flavodoxin (R10866, EC 1.2.8.1). Catalysed by pyruvate-ferredoxin/flavodoxin oxidoreductase: nifJ.
4. Enzyme N6-(dihydrolipoyl)lysine <=> Enzyme N6-(lipoyl)lysine. Enzyme N6-(dihydrolipoyl)lysine + NAD+ <=> Enzyme N6-(lipoyl)lysine + NADH + H+ (R07618, EC 1.8.1.4). Catalysed by dihydrolipoyl dehydrogenase: pdhD, LM5923_1463.

## Phosphate acetyltransferase-acetate kinase pathway, acetyl-CoA => acetate (module M00579, complete in this genome)
1. Acetyl-CoA <=> Acetyl phosphate. Acetyl-CoA + Orthophosphate <=> CoA + Acetyl phosphate (R00230, EC 2.3.1.8). Catalysed by phosphate acetyltransferase: eutD (LM5923_2256).
2. Acetyl phosphate <=> Acetate. ATP + Acetate <=> ADP + Acetyl phosphate (R00315, EC 2.7.2.1). Catalysed by acetate kinase: ackA2 (LM5923_1194), ackA (LM5923_1679).

## Further reactions
* Pyruvate <=> Phosphoenolpyruvate. ATP + Pyruvate + Orthophosphate <=> AMP + Phosphoenolpyruvate + Diphosphate (R00206, EC 2.7.9.1). Catalysed by pyruvate, orthophosphate dikinase: LM5923_2020.
* Phosphoenolpyruvate => Pyruvate. ATP + Pyruvate <=> ADP + Phosphoenolpyruvate (R00200, EC 2.7.1.40). Catalysed by pyruvate kinase: pykA (LM5923_1668).
* Pyruvate => Acetyl phosphate. Pyruvate + Orthophosphate + Oxygen <=> Acetyl phosphate + Hydrogen peroxide + CO2 (R00207, EC 1.2.3.3). Catalysed by pyruvate oxidase: LM5923_0756.
* Acetyl phosphate => Acetate. Acetyl phosphate + H2O <=> Acetate + Orthophosphate (R00317, EC 3.6.1.7). Catalysed by acylphosphatase: LM5923_1474.
* Acetyl-CoA + Formate <=> Pyruvate. Acetyl-CoA + Formate <=> CoA + Pyruvate (R00212, EC 2.3.1.54). Catalysed by formate C-acetyltransferase: pflA (LM5923_2069), pflB (LM5923_1499).
* Acetate <=> Acetyl adenylate. ATP + Acetate <=> Diphosphate + Acetyl adenylate (R00316, EC 6.2.1.1). Catalysed by acetyl-CoA synthetase: LM5923_0140.
* Acetyl adenylate <=> Acetyl-CoA. Acetyl adenylate + CoA <=> AMP + Acetyl-CoA (R00236, EC 6.2.1.1). Catalysed by acetyl-CoA synthetase: LM5923_0140.
* Acetyl-CoA => Acetoacetyl-CoA. 2 Acetyl-CoA <=> CoA + Acetoacetyl-CoA (R00238, EC 2.3.1.9). Catalysed by acetyl-CoA C-acetyltransferase: LM5923_1507.
* Pyruvate => Oxaloacetate. ATP + Pyruvate + HCO3- <=> ADP + Orthophosphate + Oxaloacetate (R00344, EC 6.4.1.1). Catalysed by pyruvate carboxylase: pycA (LM5923_1109).
* Acetyl-CoA => Malonyl-CoA. ATP + Acetyl-CoA + HCO3- <=> ADP + Orthophosphate + Malonyl-CoA (R00742, EC 6.4.1.2). Catalysed by acetyl-CoA carboxylase, biotin carboxylase subunit: LM5923_1449; acetyl-CoA carboxylase carboxyl transferase subunit alpha: accA (LM5923_1670); acetyl-CoA carboxylase carboxyl transferase subunit beta: accD (LM5923_1671); acetyl-CoA carboxylase biotin carboxyl carrier protein: LM5923_1448.
* Acetyl-CoA <=> Acetate. Acetyl-CoA + Propanoate <=> Acetate + Propanoyl-CoA (R00928, EC 2.8.3.1). Catalysed by propionate CoA-transferase: LM5923_2326.
* Acetyl-CoA => alpha-Isopropylmalate. alpha-Isopropylmalate + CoA <=> Acetyl-CoA + 3-Methyl-2-oxobutanoic acid + H2O (R01213, EC 2.3.3.13). Catalysed by 2-isopropylmalate synthase: leuA (LM5923_2140).
* Phosphoenolpyruvate => Pyruvate. Nucleoside triphosphate + Pyruvate <=> NDP + Phosphoenolpyruvate (R02320, EC 2.7.1.40). Catalysed by pyruvate kinase: pykA.
* (S)-Malate <=> Fumarate. (S)-Malate <=> Fumarate + H2O (R01082, EC 4.2.1.2). Catalysed by fumarate hydratase, class II: fumC (LM5923_2379).
* (S)-Lactate <=> Pyruvate. (S)-Lactate + NAD+ <=> Pyruvate + NADH + H+ (R00703, EC 1.1.1.27). Catalysed by L-lactate dehydrogenase: LM5923_1766, ldh (LM5923_2757), LM5923_1631.
* Acetaldehyde <=> Acetyl-CoA. Acetaldehyde + CoA + NAD+ <=> Acetyl-CoA + NADH + H+ (R00228, EC 1.2.1.10). Catalysed by acetaldehyde dehydrogenase (acetylating): LM5923_1205; acetaldehyde dehydrogenase / alcohol dehydrogenase: LM5923_1733.
* Ethanol <=> Acetaldehyde. Ethanol + NAD+ <=> Acetaldehyde + NADH + H+ (R00754, EC 1.1.1.1). Catalysed by acetaldehyde dehydrogenase / alcohol dehydrogenase: LM5923_1733.
* (R)-S-Lactoylglutathione => (R)-Lactate. (R)-S-Lactoylglutathione + H2O <=> Glutathione + (R)-Lactate (R01736, EC 3.1.2.6). Catalysed by hydroxyacylglutathione hydrolase: LM5923_2321.
* Methylglyoxal <=> (S)-Lactaldehyde. (S)-Lactaldehyde + NADP+ <=> Methylglyoxal + NADPH + H+ (R02260, EC 1.1.1.283). Catalysed by methylglyoxal/glyoxal reductase: LM5923_0857.
* (R)-S-Lactoylglutathione <=> Methylglyoxal. (R)-S-Lactoylglutathione <=> Glutathione + Methylglyoxal (R02530, EC 4.4.1.5). Catalysed by lactoylglutathione lyase: LM5923_0439, LM5923_2322, LM5923_2021.

## Modules complete in this genome
* Phosphate acetyltransferase-acetate kinase pathway, acetyl-CoA => acetate (M00579)
* Pyruvate oxidation, pyruvate => acetyl-CoA (M00307)
